One subsystem of Lactobacillus rhamnosus strain BFE5264 (Tjmoutinho/Lactobacillus), a genome-scale metabolic model of Lacticaseibacillus rhamnosus: 21 reactions and 22 genes.
The model file names no subsystems; reactions are grouped by the subsystem or pathway that their identifiers have in BiGG, VMH, KEGG or MetaCyc, so a group may be only a fragment of its pathway.

1. ATP:L-aspartate 4-phosphotransferase, EC 2.7.2.4
   ATP + L-Aspartate ⇌ ADP + 4-Phospho-L-aspartate  (cytosol)
   Genes: 47715_._247_._peg_._1330 or 47715_._247_._peg_._2342

2. L-Aspartate-4-semialdehyde:NADP+ oxidoreductase (phosphorylating), EC 1.2.1.11
   NADPH + H+ + 4-Phospho-L-aspartate → NADP + Phosphate + L-Aspartate4-semialdehyde  (cytosol)
   Genes: 47715_._247_._peg_._2344 or 47715_._247_._peg_._2344

3. L-Homoserine:NAD+ oxidoreductase, EC 1.1.1.3
   NAD + L-Homoserine ⇌ NADH + H+ + L-Aspartate4-semialdehyde  (cytosol)
   Genes: 47715_._247_._peg_._1329 or 47715_._247_._peg_._1329

4. L-Homoserine:NADP+ oxidoreductase, EC 1.1.1.3
   NADP + L-Homoserine ⇌ NADPH + H+ + L-Aspartate4-semialdehyde  (cytosol)
   Genes: 47715_._247_._peg_._1329 or 47715_._247_._peg_._1329

5. ATP:(R)-glycerate 3-phosphotransferase, EC 2.7.1.31
   ATP + Glycerate ⇌ ADP + H+ + 3-Phosphoglycerate  (cytosol)
   Genes: 47715_._247_._peg_._2805

6. 3-Phospho-D-glycerate:NAD+ 2-oxidoreductase, EC 1.1.1.95
   NAD + 3-Phosphoglycerate ⇌ NADH + H+ + 3-Phosphonooxypyruvate  (cytosol)
   Genes: 47715_._247_._peg_._676

7. D-Glycerate:NADP+ 2-oxidoreductase, EC 1.1.1.79, 1.1.1.81
   NADP + Glycerate ⇌ NADPH + H+ + Hydroxypyruvate  (cytosol)
   Genes: 47715_._247_._peg_._2477 or 47715_._247_._peg_._2477

8. D-Glycerate:NAD+ 2-oxidoreductase, EC 1.1.1.26, 1.1.1.29, 1.1.1.81
   NAD + Glycerate ⇌ NADH + H+ + Hydroxypyruvate  (cytosol)
   Genes: 47715_._247_._peg_._2477 or 47715_._247_._peg_._2477 or 47715_._247_._peg_._2477

9. ATP:L-homoserine O-phosphotransferase, EC 2.7.1.39
   ATP + L-Homoserine ⇌ ADP + H+ + O-Phospho-L-homoserine  (cytosol)
   Genes: 47715_._247_._peg_._1327

10. O-phospho-L-homoserine phosphate-lyase (adding water;L-threonine-forming), EC 4.2.3.1, 4.2.99.2
   H2O + O-Phospho-L-homoserine → Phosphate + L-Threonine  (cytosol)
   Genes: 47715_._247_._peg_._1328

11. rxn12191, EC 1.1.1.-, 1.1.1.1
   NADP + Choline ⇌ NADPH + H+ + Betaine aldehyde  (cytosol)
   Genes: 47715_._247_._peg_._1974 or 47715_._247_._peg_._2970

12. choline dehydrogenase, EC 1.1.1.1
   NAD + Choline ⇌ NADH + H+ + Betaine aldehyde  (cytosol)
   Genes: 47715_._247_._peg_._1974 or 47715_._247_._peg_._2970

13. L-cystathionine cysteine-lyase (deaminating; 2-oxobutanoate-forming), EC 4.4.1.1
   H2O + Cystathionine → NH3 + L-Cysteine + 2-Oxobutyrate  (cytosol)
   Genes: 47715_._247_._peg_._1800 or 47715_._247_._peg_._2787

14. L-serine hydro-lyase (adding hydrogen sulfide, L-cysteine-forming), EC 4.2.1.22
   L-Serine + H+ + H2S ⇌ H2O + L-Cysteine  (cytosol)
   Genes: 47715_._247_._peg_._1799

15. S-Adenosyl-L-methionine:glycine N-methyltransferase, EC 2.1.1.156, 2.1.1.162, 2.1.1.20
   S-Adenosyl-homocysteine + H+ + Sarcosine → S-Adenosyl-L-methionine + Glycine  (cytosol)

16. 5,10-Methylenetetrahydrofolate:glycine hydroxymethyltransferase, EC 2.1.2.1
   H2O + Glycine + 5-10-Methylenetetrahydrofolate ⇌ L-Serine + Tetrahydrofolate  (cytosol)
   Genes: 47715_._247_._peg_._363

17. L-serine ammonia-lyase, EC 4.2.1.13, 4.3.1.17, 4.3.1.19
   L-Serine → NH3 + Pyruvate  (cytosol)
   Genes: 47715_._247_._peg_._405 and 47715_._247_._peg_._406

18. L-serine hydro-lyase [adding 1-C-(indol-3-yl)glycerol 3-phosphate; L-tryptophan and glyceraldehyde-3-phosphate-forming], EC 4.2.1.20
   L-Serine + Indoleglycerol phosphate → H2O + L-Tryptophan + Glyceraldehyde3-phosphate  (cytosol)
   Genes: 47715_._247_._peg_._2315 and 47715_._247_._peg_._2316

19. S-aminomethyldihydrolipoylprotein:(6S)-tetrahydrofolate aminomethyltransferase (ammonia-forming), EC 2.1.2.10
   Tetrahydrofolate + S-Aminomethyldihydrolipoylprotein → NH3 + 5-10-Methylenetetrahydrofolate + Dihydrolipolprotein  (cytosol)
   Genes: 47715_._247_._peg_._382 or 47715_._247_._peg_._958

20. dihydrolipoylprotein:NAD+ oxidoreductase, EC 1.8.1.4
   NAD + Dihydrolipolprotein ⇌ NADH + H+ + Lipoylprotein  (cytosol)
   Genes: 47715_._247_._peg_._382 or 47715_._247_._peg_._382

21. L-Arginine:glycine amidinotransferase, EC 2.1.4.1
   Glycine + L-Arginine ⇌ Ornithine + Glycocyamine  (cytosol)
   Genes: 47715_._247_._peg_._1995

Subsystem: Glycine, serine and threonine metabolism